One subsystem of AGORA2 Streptococcus mitis SK616, a genome-scale metabolic model of Streptococcus mitis SK616, version 2.01: 9 reactions and 14 genes.

1. D-Glutamate hydro-lyase (cyclizing)
   D-Glutamate <-> 5-Oxo-D-proline + H2O  (cytosol)
   Genes: WP_000686411.1 or HMPREF1045_RS07540

2. glutamate racemase, EC 5.1.1.3
   D-Glutamate <-> L-glutamate  (cytosol)
   Genes: 1095735.3.118.peg

3. L-Alanine Transaminase, EC 2.6.1.2
   2-Oxoglutarate + L-alanine <-> L-glutamate + Pyruvate  (cytosol)
   Genes: 1095735.3.406.peg

4. ATP:L-glutamate 1-phosphotransferase
   ATP + L-glutamate + H+ <-> ADP + L-Glutamyl 1-phosphate  (cytosol)
   Genes: WP_001088710.1 or HMPREF1045_RS03385 or WP_001096743.1

5. Glutamine Synthetase, EC 6.3.1.2
   ATP + L-glutamate + Ammonium -> ADP + L-glutamine + H+ + phosphate  (cytosol)
   Genes: 1095735.3.134_18.peg

6. L-Glutamate:NADP+ oxidoreductase (transaminating), EC 1.4.1.13
   2 L-glutamate + NADP+ <-> 2-Oxoglutarate + L-glutamine + H+ + NADPH  (cytosol)
   Genes: HMPREF1045_RS12060 and HMPREF1045_RS04965

7. glutamate dehydrogenase (NADP), EC 1.4.1.4
   L-glutamate + H2O + NADP+ <-> 2-Oxoglutarate + H+ + NADPH + Ammonium  (cytosol)
   Genes: 1095735.3.742_8.peg

8. glutamate synthase (NADH2), EC 1.4.1.13
   2-Oxoglutarate + L-glutamine + H+ + NADH -> 2 L-glutamate + NAD+  (cytosol)
   Genes: 1095735.3.426_2.peg

9. Glutamate Decarboxylase, EC 4.1.1.15
   L-glutamate + H+ -> 4-Aminobutanoate + CO2  (cytosol)
   Genes: WP_000661019.1 or HMPREF1045_RS03500

Subsystem: Glutamate metabolism